Reactions with no subsystem in Escherichia coli str. K-12 substr. MG1655 (part 12 of 30)
Subsystem of iML1515_TFA (SchubertP/DeleteriousGenes), a genome-scale metabolic model of Escherichia coli str. K-12 substr. MG1655. It holds 5510 reactions and 2 genes.

1604. transformed Gibbs energy of reaction for DDGLCNt2rpp (V_DRG_DDGLCNt2rpp)
   ∆rG' for R_DDGLCNt2rpp + ∆rG' reverse coupling for R_DDGLCNt2rpp ⇌ ∆rG' forward coupling for R_DDGLCNt2rpp  (cytosol)

1605. forward use variable for DDGLCNt2rpp (V_FU_DDGLCNt2rpp)
   1000 flux forward coupling for R_DDGLCNt2rpp → 1000 ∆rG' forward coupling for R_DDGLCNt2rpp + simultaneous use for R_DDGLCNt2rpp  (cytosol)

1606. reverse use variable for RMNtex (V_RU_RMNtex)
   1000 flux reverse coupling for R_RMNtex → 1000 ∆rG' reverse coupling for R_RMNtex + simultaneous use for R_RMNtex  (cytosol)

1607. transformed Gibbs energy of reaction for RMNtex (V_DRG_RMNtex)
   ∆rG' for R_RMNtex + ∆rG' reverse coupling for R_RMNtex ⇌ ∆rG' forward coupling for R_RMNtex  (cytosol)

1608. forward use variable for RMNtex (V_FU_RMNtex)
   1000 flux forward coupling for R_RMNtex → 1000 ∆rG' forward coupling for R_RMNtex + simultaneous use for R_RMNtex  (cytosol)

1609. forward use variable for MALTTRtexi (V_FU_MALTTRtexi)
   1000 flux forward coupling for R_MALTTRtexi → 1000 ∆rG' forward coupling for R_MALTTRtexi  (cytosol)

1610. forward use variable for MALTTTRtexi (V_FU_MALTTTRtexi)
   1000 flux forward coupling for R_MALTTTRtexi → 1000 ∆rG' forward coupling for R_MALTTTRtexi  (cytosol)

1611. forward use variable for MALTPTtexi (V_FU_MALTPTtexi)
   1000 flux forward coupling for R_MALTPTtexi → 1000 ∆rG' forward coupling for R_MALTPTtexi  (cytosol)

1612. forward use variable for METS (V_FU_METS)
   1000 flux forward coupling for R_METS → 1000 ∆rG' forward coupling for R_METS  (cytosol)

1613. transformed Gibbs energy of reaction for METS (V_DRG_METS)
   ∆rG' for R_METS ⇌ ∆rG' forward coupling for R_METS  (cytosol)

1614. forward use variable for ASPO3 (V_FU_ASPO3)
   1000 flux forward coupling for R_ASPO3 → 1000 ∆rG' forward coupling for R_ASPO3  (cytosol)

1615. transformed Gibbs energy of reaction for ASPO3 (V_DRG_ASPO3)
   ∆rG' for R_ASPO3 ⇌ ∆rG' forward coupling for R_ASPO3  (cytosol)

1616. forward use variable for ASPO5 (V_FU_ASPO5)
   1000 flux forward coupling for R_ASPO5 → 1000 ∆rG' forward coupling for R_ASPO5  (cytosol)

1617. transformed Gibbs energy of reaction for ASPO5 (V_DRG_ASPO5)
   ∆rG' for R_ASPO5 ⇌ ∆rG' forward coupling for R_ASPO5  (cytosol)

1618. forward use variable for ASPO4 (V_FU_ASPO4)
   1000 flux forward coupling for R_ASPO4 → 1000 ∆rG' forward coupling for R_ASPO4  (cytosol)

1619. transformed Gibbs energy of reaction for ASPO4 (V_DRG_ASPO4)
   ∆rG' for R_ASPO4 ⇌ ∆rG' forward coupling for R_ASPO4  (cytosol)

1620. forward use variable for ASPO6 (V_FU_ASPO6)
   1000 flux forward coupling for R_ASPO6 → 1000 ∆rG' forward coupling for R_ASPO6  (cytosol)

1621. transformed Gibbs energy of reaction for ASPO6 (V_DRG_ASPO6)
   ∆rG' for R_ASPO6 ⇌ ∆rG' forward coupling for R_ASPO6  (cytosol)

1622. reverse use variable for LCTStex (V_RU_LCTStex)
   1000 flux reverse coupling for R_LCTStex → 1000 ∆rG' reverse coupling for R_LCTStex + simultaneous use for R_LCTStex  (cytosol)

1623. transformed Gibbs energy of reaction for LCTStex (V_DRG_LCTStex)
   ∆rG' for R_LCTStex + ∆rG' reverse coupling for R_LCTStex ⇌ ∆rG' forward coupling for R_LCTStex  (cytosol)

1624. forward use variable for LCTStex (V_FU_LCTStex)
   1000 flux forward coupling for R_LCTStex → 1000 ∆rG' forward coupling for R_LCTStex + simultaneous use for R_LCTStex  (cytosol)

1625. reverse use variable for LEUtex (V_RU_LEUtex)
   1000 flux reverse coupling for R_LEUtex → 1000 ∆rG' reverse coupling for R_LEUtex + simultaneous use for R_LEUtex  (cytosol)

1626. transformed Gibbs energy of reaction for LEUtex (V_DRG_LEUtex)
   ∆rG' for R_LEUtex + ∆rG' reverse coupling for R_LEUtex ⇌ ∆rG' forward coupling for R_LEUtex  (cytosol)

1627. forward use variable for LEUtex (V_FU_LEUtex)
   1000 flux forward coupling for R_LEUtex → 1000 ∆rG' forward coupling for R_LEUtex + simultaneous use for R_LEUtex  (cytosol)

1628. reverse use variable for LYStex (V_RU_LYStex)
   1000 flux reverse coupling for R_LYStex → 1000 ∆rG' reverse coupling for R_LYStex + simultaneous use for R_LYStex  (cytosol)

1629. transformed Gibbs energy of reaction for LYStex (V_DRG_LYStex)
   ∆rG' for R_LYStex + ∆rG' reverse coupling for R_LYStex ⇌ ∆rG' forward coupling for R_LYStex  (cytosol)

1630. forward use variable for LYStex (V_FU_LYStex)
   1000 flux forward coupling for R_LYStex → 1000 ∆rG' forward coupling for R_LYStex + simultaneous use for R_LYStex  (cytosol)

1631. forward use variable for GLYOX3 (V_FU_GLYOX3)
   1000 flux forward coupling for R_GLYOX3 → 1000 ∆rG' forward coupling for R_GLYOX3  (cytosol)

1632. transformed Gibbs energy of reaction for GLYOX3 (V_DRG_GLYOX3)
   ∆rG' for R_GLYOX3 ⇌ ∆rG' forward coupling for R_GLYOX3  (cytosol)

1633. forward use variable for FDMO3 (V_FU_FDMO3)
   1000 flux forward coupling for R_FDMO3 → 1000 ∆rG' forward coupling for R_FDMO3  (cytosol)

1634. transformed Gibbs energy of reaction for FDMO3 (V_DRG_FDMO3)
   ∆rG' for R_FDMO3 ⇌ ∆rG' forward coupling for R_FDMO3  (cytosol)

1635. reverse use variable for LYXtex (V_RU_LYXtex)
   1000 flux reverse coupling for R_LYXtex → 1000 ∆rG' reverse coupling for R_LYXtex + simultaneous use for R_LYXtex  (cytosol)

1636. transformed Gibbs energy of reaction for LYXtex (V_DRG_LYXtex)
   ∆rG' for R_LYXtex + ∆rG' reverse coupling for R_LYXtex ⇌ ∆rG' forward coupling for R_LYXtex  (cytosol)

1637. forward use variable for LYXtex (V_FU_LYXtex)
   1000 flux forward coupling for R_LYXtex → 1000 ∆rG' forward coupling for R_LYXtex + simultaneous use for R_LYXtex  (cytosol)

1638. reverse use variable for MANtex (V_RU_MANtex)
   1000 flux reverse coupling for R_MANtex → 1000 ∆rG' reverse coupling for R_MANtex + simultaneous use for R_MANtex  (cytosol)

1639. transformed Gibbs energy of reaction for MANtex (V_DRG_MANtex)
   ∆rG' for R_MANtex + ∆rG' reverse coupling for R_MANtex ⇌ ∆rG' forward coupling for R_MANtex  (cytosol)

1640. forward use variable for MANtex (V_FU_MANtex)
   1000 flux forward coupling for R_MANtex → 1000 ∆rG' forward coupling for R_MANtex + simultaneous use for R_MANtex  (cytosol)

1641. reverse use variable for MAN6Ptex (V_RU_MAN6Ptex)
   1000 flux reverse coupling for R_MAN6Ptex → 1000 ∆rG' reverse coupling for R_MAN6Ptex + simultaneous use for R_MAN6Ptex  (cytosol)

1642. transformed Gibbs energy of reaction for MAN6Ptex (V_DRG_MAN6Ptex)
   ∆rG' for R_MAN6Ptex + ∆rG' reverse coupling for R_MAN6Ptex ⇌ ∆rG' forward coupling for R_MAN6Ptex  (cytosol)

1643. forward use variable for MAN6Ptex (V_FU_MAN6Ptex)
   1000 flux forward coupling for R_MAN6Ptex → 1000 ∆rG' forward coupling for R_MAN6Ptex + simultaneous use for R_MAN6Ptex  (cytosol)

1644. forward use variable for FDMO4 (V_FU_FDMO4)
   1000 flux forward coupling for R_FDMO4 → 1000 ∆rG' forward coupling for R_FDMO4  (cytosol)

1645. transformed Gibbs energy of reaction for FDMO4 (V_DRG_FDMO4)
   ∆rG' for R_FDMO4 ⇌ ∆rG' forward coupling for R_FDMO4  (cytosol)

1646. forward use variable for CYSabc2pp (V_FU_CYSabc2pp)
   1000 flux forward coupling for R_CYSabc2pp → 1000 ∆rG' forward coupling for R_CYSabc2pp  (cytosol)

1647. transformed Gibbs energy of reaction for CYSabc2pp (V_DRG_CYSabc2pp)
   ∆rG' for R_CYSabc2pp ⇌ ∆rG' forward coupling for R_CYSabc2pp  (cytosol)

1648. forward use variable for BUTSO3abcpp (V_FU_BUTSO3abcpp)
   1000 flux forward coupling for R_BUTSO3abcpp → 1000 ∆rG' forward coupling for R_BUTSO3abcpp  (cytosol)

1649. transformed Gibbs energy of reaction for BUTSO3abcpp (V_DRG_BUTSO3abcpp)
   ∆rG' for R_BUTSO3abcpp ⇌ ∆rG' forward coupling for R_BUTSO3abcpp  (cytosol)

1650. forward use variable for ETHSO3abcpp (V_FU_ETHSO3abcpp)
   1000 flux forward coupling for R_ETHSO3abcpp → 1000 ∆rG' forward coupling for R_ETHSO3abcpp  (cytosol)

1651. transformed Gibbs energy of reaction for ETHSO3abcpp (V_DRG_ETHSO3abcpp)
   ∆rG' for R_ETHSO3abcpp ⇌ ∆rG' forward coupling for R_ETHSO3abcpp  (cytosol)

1652. reverse use variable for DURItex (V_RU_DURItex)
   1000 flux reverse coupling for R_DURItex → 1000 ∆rG' reverse coupling for R_DURItex + simultaneous use for R_DURItex  (cytosol)

1653. transformed Gibbs energy of reaction for DURItex (V_DRG_DURItex)
   ∆rG' for R_DURItex + ∆rG' reverse coupling for R_DURItex ⇌ ∆rG' forward coupling for R_DURItex  (cytosol)

1654. forward use variable for DURItex (V_FU_DURItex)
   1000 flux forward coupling for R_DURItex → 1000 ∆rG' forward coupling for R_DURItex + simultaneous use for R_DURItex  (cytosol)

1655. reverse use variable for FRUtex (V_RU_FRUtex)
   1000 flux reverse coupling for R_FRUtex → 1000 ∆rG' reverse coupling for R_FRUtex + simultaneous use for R_FRUtex  (cytosol)

1656. transformed Gibbs energy of reaction for FRUtex (V_DRG_FRUtex)
   ∆rG' for R_FRUtex + ∆rG' reverse coupling for R_FRUtex ⇌ ∆rG' forward coupling for R_FRUtex  (cytosol)

1657. forward use variable for FRUtex (V_FU_FRUtex)
   1000 flux forward coupling for R_FRUtex → 1000 ∆rG' forward coupling for R_FRUtex + simultaneous use for R_FRUtex  (cytosol)

1658. reverse use variable for FUCtex (V_RU_FUCtex)
   1000 flux reverse coupling for R_FUCtex → 1000 ∆rG' reverse coupling for R_FUCtex + simultaneous use for R_FUCtex  (cytosol)

1659. transformed Gibbs energy of reaction for FUCtex (V_DRG_FUCtex)
   ∆rG' for R_FUCtex + ∆rG' reverse coupling for R_FUCtex ⇌ ∆rG' forward coupling for R_FUCtex  (cytosol)

1660. forward use variable for FUCtex (V_FU_FUCtex)
   1000 flux forward coupling for R_FUCtex → 1000 ∆rG' forward coupling for R_FUCtex + simultaneous use for R_FUCtex  (cytosol)

1661. forward use variable for O16GLCT1 (V_FU_O16GLCT1)
   1000 flux forward coupling for R_O16GLCT1 → 1000 ∆rG' forward coupling for R_O16GLCT1  (cytosol)

1662. transformed Gibbs energy of reaction for O16GLCT1 (V_DRG_O16GLCT1)
   ∆rG' for R_O16GLCT1 ⇌ ∆rG' forward coupling for R_O16GLCT1  (cytosol)

1663. forward use variable for O16AP2pp (V_FU_O16AP2pp)
   1000 flux forward coupling for R_O16AP2pp → 1000 ∆rG' forward coupling for R_O16AP2pp  (cytosol)

1664. transformed Gibbs energy of reaction for O16AP2pp (V_DRG_O16AP2pp)
   ∆rG' for R_O16AP2pp ⇌ ∆rG' forward coupling for R_O16AP2pp  (cytosol)

1665. forward use variable for O16AP3pp (V_FU_O16AP3pp)
   1000 flux forward coupling for R_O16AP3pp → 1000 ∆rG' forward coupling for R_O16AP3pp  (cytosol)

1666. transformed Gibbs energy of reaction for O16AP3pp (V_DRG_O16AP3pp)
   ∆rG' for R_O16AP3pp ⇌ ∆rG' forward coupling for R_O16AP3pp  (cytosol)

1667. reverse use variable for FUMtex (V_RU_FUMtex)
   1000 flux reverse coupling for R_FUMtex → 1000 ∆rG' reverse coupling for R_FUMtex + simultaneous use for R_FUMtex  (cytosol)

1668. transformed Gibbs energy of reaction for FUMtex (V_DRG_FUMtex)
   ∆rG' for R_FUMtex + ∆rG' reverse coupling for R_FUMtex ⇌ ∆rG' forward coupling for R_FUMtex  (cytosol)

1669. forward use variable for FUMtex (V_FU_FUMtex)
   1000 flux forward coupling for R_FUMtex → 1000 ∆rG' forward coupling for R_FUMtex + simultaneous use for R_FUMtex  (cytosol)

1670. reverse use variable for ACACT5r (V_RU_ACACT5r)
   1000 flux reverse coupling for R_ACACT5r → 1000 ∆rG' reverse coupling for R_ACACT5r + simultaneous use for R_ACACT5r  (cytosol)

1671. transformed Gibbs energy of reaction for ACACT5r (V_DRG_ACACT5r)
   ∆rG' for R_ACACT5r + ∆rG' reverse coupling for R_ACACT5r ⇌ ∆rG' forward coupling for R_ACACT5r  (cytosol)

1672. forward use variable for ACACT5r (V_FU_ACACT5r)
   1000 flux forward coupling for R_ACACT5r → 1000 ∆rG' forward coupling for R_ACACT5r + simultaneous use for R_ACACT5r  (cytosol)

1673. forward use variable for O16A4Lpp (V_FU_O16A4Lpp)
   1000 flux forward coupling for R_O16A4Lpp → 1000 ∆rG' forward coupling for R_O16A4Lpp  (cytosol)

1674. transformed Gibbs energy of reaction for O16A4Lpp (V_DRG_O16A4Lpp)
   ∆rG' for R_O16A4Lpp ⇌ ∆rG' forward coupling for R_O16A4Lpp  (cytosol)

1675. forward use variable for PRASCSi (V_FU_PRASCSi)
   1000 flux forward coupling for R_PRASCSi → 1000 ∆rG' forward coupling for R_PRASCSi  (cytosol)

1676. transformed Gibbs energy of reaction for PRASCSi (V_DRG_PRASCSi)
   ∆rG' for R_PRASCSi ⇌ ∆rG' forward coupling for R_PRASCSi  (cytosol)

1677. reverse use variable for MALTATr (V_RU_MALTATr)
   1000 flux reverse coupling for R_MALTATr → 1000 ∆rG' reverse coupling for R_MALTATr + simultaneous use for R_MALTATr  (cytosol)

1678. transformed Gibbs energy of reaction for MALTATr (V_DRG_MALTATr)
   ∆rG' for R_MALTATr + ∆rG' reverse coupling for R_MALTATr ⇌ ∆rG' forward coupling for R_MALTATr  (cytosol)

1679. forward use variable for MALTATr (V_FU_MALTATr)
   1000 flux forward coupling for R_MALTATr → 1000 ∆rG' forward coupling for R_MALTATr + simultaneous use for R_MALTATr  (cytosol)

1680. forward use variable for DHBSH (V_FU_DHBSH)
   1000 flux forward coupling for R_DHBSH → 1000 ∆rG' forward coupling for R_DHBSH  (cytosol)

1681. forward use variable for MALDDH (V_FU_MALDDH)
   1000 flux forward coupling for R_MALDDH → 1000 ∆rG' forward coupling for R_MALDDH  (cytosol)

1682. transformed Gibbs energy of reaction for MALDDH (V_DRG_MALDDH)
   ∆rG' for R_MALDDH ⇌ ∆rG' forward coupling for R_MALDDH  (cytosol)

1683. reverse use variable for FE2tex (V_RU_FE2tex)
   1000 flux reverse coupling for R_FE2tex → 1000 ∆rG' reverse coupling for R_FE2tex + simultaneous use for R_FE2tex  (cytosol)

1684. transformed Gibbs energy of reaction for FE2tex (V_DRG_FE2tex)
   ∆rG' for R_FE2tex + ∆rG' reverse coupling for R_FE2tex ⇌ ∆rG' forward coupling for R_FE2tex  (cytosol)

1685. forward use variable for FE2tex (V_FU_FE2tex)
   1000 flux forward coupling for R_FE2tex → 1000 ∆rG' forward coupling for R_FE2tex + simultaneous use for R_FE2tex  (cytosol)

1686. reverse use variable for NMNtex (V_RU_NMNtex)
   1000 flux reverse coupling for R_NMNtex → 1000 ∆rG' reverse coupling for R_NMNtex + simultaneous use for R_NMNtex  (cytosol)

1687. transformed Gibbs energy of reaction for NMNtex (V_DRG_NMNtex)
   ∆rG' for R_NMNtex + ∆rG' reverse coupling for R_NMNtex ⇌ ∆rG' forward coupling for R_NMNtex  (cytosol)

1688. forward use variable for NMNtex (V_FU_NMNtex)
   1000 flux forward coupling for R_NMNtex → 1000 ∆rG' forward coupling for R_NMNtex + simultaneous use for R_NMNtex  (cytosol)

1689. reverse use variable for NO2tex (V_RU_NO2tex)
   1000 flux reverse coupling for R_NO2tex → 1000 ∆rG' reverse coupling for R_NO2tex + simultaneous use for R_NO2tex  (cytosol)

1690. transformed Gibbs energy of reaction for NO2tex (V_DRG_NO2tex)
   ∆rG' for R_NO2tex + ∆rG' reverse coupling for R_NO2tex ⇌ ∆rG' forward coupling for R_NO2tex  (cytosol)

1691. forward use variable for NO2tex (V_FU_NO2tex)
   1000 flux forward coupling for R_NO2tex → 1000 ∆rG' forward coupling for R_NO2tex + simultaneous use for R_NO2tex  (cytosol)

1692. reverse use variable for TRSARr (V_RU_TRSARr)
   1000 flux reverse coupling for R_TRSARr → 1000 ∆rG' reverse coupling for R_TRSARr + simultaneous use for R_TRSARr  (cytosol)

1693. transformed Gibbs energy of reaction for TRSARr (V_DRG_TRSARr)
   ∆rG' for R_TRSARr + ∆rG' reverse coupling for R_TRSARr ⇌ ∆rG' forward coupling for R_TRSARr  (cytosol)

1694. forward use variable for TRSARr (V_FU_TRSARr)
   1000 flux forward coupling for R_TRSARr → 1000 ∆rG' forward coupling for R_TRSARr + simultaneous use for R_TRSARr  (cytosol)

1695. forward use variable for DHPS2 (V_FU_DHPS2)
   1000 flux forward coupling for R_DHPS2 → 1000 ∆rG' forward coupling for R_DHPS2  (cytosol)

1696. transformed Gibbs energy of reaction for DHPS2 (V_DRG_DHPS2)
   ∆rG' for R_DHPS2 ⇌ ∆rG' forward coupling for R_DHPS2  (cytosol)

1697. forward use variable for FEOXAMUtex (V_FU_FEOXAMUtex)
   1000 flux forward coupling for R_FEOXAMUtex → 1000 ∆rG' forward coupling for R_FEOXAMUtex  (cytosol)

1698. transformed Gibbs energy of reaction for FEOXAMUtex (V_DRG_FEOXAMUtex)
   ∆rG' for R_FEOXAMUtex ⇌ ∆rG' forward coupling for R_FEOXAMUtex  (cytosol)

1699. forward use variable for ARBTNtpp (V_FU_ARBTNtpp)
   1000 flux forward coupling for R_ARBTNtpp → 1000 ∆rG' forward coupling for R_ARBTNtpp  (cytosol)

1700. reverse use variable for MTHFC (V_RU_MTHFC)
   1000 flux reverse coupling for R_MTHFC → 1000 ∆rG' reverse coupling for R_MTHFC + simultaneous use for R_MTHFC  (cytosol)

1701. transformed Gibbs energy of reaction for MTHFC (V_DRG_MTHFC)
   ∆rG' for R_MTHFC + ∆rG' reverse coupling for R_MTHFC ⇌ ∆rG' forward coupling for R_MTHFC  (cytosol)

1702. forward use variable for MTHFC (V_FU_MTHFC)
   1000 flux forward coupling for R_MTHFC → 1000 ∆rG' forward coupling for R_MTHFC + simultaneous use for R_MTHFC  (cytosol)

1703. forward use variable for ARBTNtex (V_FU_ARBTNtex)
   1000 flux forward coupling for R_ARBTNtex → 1000 ∆rG' forward coupling for R_ARBTNtex  (cytosol)

1704. transformed Gibbs energy of reaction for ARBTNtex (V_DRG_ARBTNtex)
   ∆rG' for R_ARBTNtex ⇌ ∆rG' forward coupling for R_ARBTNtex  (cytosol)

1705. reverse use variable for MTHFD (V_RU_MTHFD)
   1000 flux reverse coupling for R_MTHFD → 1000 ∆rG' reverse coupling for R_MTHFD + simultaneous use for R_MTHFD  (cytosol)

1706. transformed Gibbs energy of reaction for MTHFD (V_DRG_MTHFD)
   ∆rG' for R_MTHFD + ∆rG' reverse coupling for R_MTHFD ⇌ ∆rG' forward coupling for R_MTHFD  (cytosol)

1707. forward use variable for MTHFD (V_FU_MTHFD)
   1000 flux forward coupling for R_MTHFD → 1000 ∆rG' forward coupling for R_MTHFD + simultaneous use for R_MTHFD  (cytosol)

1708. forward use variable for LYXI (V_FU_LYXI)
   1000 flux forward coupling for R_LYXI → 1000 ∆rG' forward coupling for R_LYXI  (cytosol)

1709. transformed Gibbs energy of reaction for LYXI (V_DRG_LYXI)
   ∆rG' for R_LYXI ⇌ ∆rG' forward coupling for R_LYXI  (cytosol)

1710. reverse use variable for BUTt2rpp (V_RU_BUTt2rpp)
   1000 flux reverse coupling for R_BUTt2rpp → 1000 ∆rG' reverse coupling for R_BUTt2rpp + simultaneous use for R_BUTt2rpp  (cytosol)

1711. transformed Gibbs energy of reaction for BUTt2rpp (V_DRG_BUTt2rpp)
   ∆rG' for R_BUTt2rpp + ∆rG' reverse coupling for R_BUTt2rpp ⇌ ∆rG' forward coupling for R_BUTt2rpp  (cytosol)

1712. forward use variable for BUTt2rpp (V_FU_BUTt2rpp)
   1000 flux forward coupling for R_BUTt2rpp → 1000 ∆rG' forward coupling for R_BUTt2rpp + simultaneous use for R_BUTt2rpp  (cytosol)

1713. forward use variable for CADVtpp (V_FU_CADVtpp)
   1000 flux forward coupling for R_CADVtpp → 1000 ∆rG' forward coupling for R_CADVtpp  (cytosol)

1714. transformed Gibbs energy of reaction for CADVtpp (V_DRG_CADVtpp)
   ∆rG' for R_CADVtpp ⇌ ∆rG' forward coupling for R_CADVtpp  (cytosol)

1715. forward use variable for QULNS (V_FU_QULNS)
   1000 flux forward coupling for R_QULNS → 1000 ∆rG' forward coupling for R_QULNS  (cytosol)

1716. transformed Gibbs energy of reaction for QULNS (V_DRG_QULNS)
   ∆rG' for R_QULNS ⇌ ∆rG' forward coupling for R_QULNS  (cytosol)

1717. reverse use variable for 23CAMPtex (V_RU_23CAMPtex)
   1000 flux reverse coupling for R_23CAMPtex → 1000 ∆rG' reverse coupling for R_23CAMPtex + simultaneous use for R_23CAMPtex  (cytosol)

1718. transformed Gibbs energy of reaction for 23CAMPtex (V_DRG_23CAMPtex)
   ∆rG' for R_23CAMPtex + ∆rG' reverse coupling for R_23CAMPtex ⇌ ∆rG' forward coupling for R_23CAMPtex  (cytosol)

1719. forward use variable for 23CAMPtex (V_FU_23CAMPtex)
   1000 flux forward coupling for R_23CAMPtex → 1000 ∆rG' forward coupling for R_23CAMPtex + simultaneous use for R_23CAMPtex  (cytosol)

1720. reverse use variable for 23CCMPtex (V_RU_23CCMPtex)
   1000 flux reverse coupling for R_23CCMPtex → 1000 ∆rG' reverse coupling for R_23CCMPtex + simultaneous use for R_23CCMPtex  (cytosol)

1721. transformed Gibbs energy of reaction for 23CCMPtex (V_DRG_23CCMPtex)
   ∆rG' for R_23CCMPtex + ∆rG' reverse coupling for R_23CCMPtex ⇌ ∆rG' forward coupling for R_23CCMPtex  (cytosol)

1722. forward use variable for 23CCMPtex (V_FU_23CCMPtex)
   1000 flux forward coupling for R_23CCMPtex → 1000 ∆rG' forward coupling for R_23CCMPtex + simultaneous use for R_23CCMPtex  (cytosol)

1723. reverse use variable for 23CUMPtex (V_RU_23CUMPtex)
   1000 flux reverse coupling for R_23CUMPtex → 1000 ∆rG' reverse coupling for R_23CUMPtex + simultaneous use for R_23CUMPtex  (cytosol)

1724. transformed Gibbs energy of reaction for 23CUMPtex (V_DRG_23CUMPtex)
   ∆rG' for R_23CUMPtex + ∆rG' reverse coupling for R_23CUMPtex ⇌ ∆rG' forward coupling for R_23CUMPtex  (cytosol)

1725. forward use variable for 23CUMPtex (V_FU_23CUMPtex)
   1000 flux forward coupling for R_23CUMPtex → 1000 ∆rG' forward coupling for R_23CUMPtex + simultaneous use for R_23CUMPtex  (cytosol)

1726. reverse use variable for 23CGMPtex (V_RU_23CGMPtex)
   1000 flux reverse coupling for R_23CGMPtex → 1000 ∆rG' reverse coupling for R_23CGMPtex + simultaneous use for R_23CGMPtex  (cytosol)

1727. transformed Gibbs energy of reaction for 23CGMPtex (V_DRG_23CGMPtex)
   ∆rG' for R_23CGMPtex + ∆rG' reverse coupling for R_23CGMPtex ⇌ ∆rG' forward coupling for R_23CGMPtex  (cytosol)

1728. forward use variable for 23CGMPtex (V_FU_23CGMPtex)
   1000 flux forward coupling for R_23CGMPtex → 1000 ∆rG' forward coupling for R_23CGMPtex + simultaneous use for R_23CGMPtex  (cytosol)

1729. reverse use variable for 3AMPtex (V_RU_3AMPtex)
   1000 flux reverse coupling for R_3AMPtex → 1000 ∆rG' reverse coupling for R_3AMPtex + simultaneous use for R_3AMPtex  (cytosol)

1730. transformed Gibbs energy of reaction for 3AMPtex (V_DRG_3AMPtex)
   ∆rG' for R_3AMPtex + ∆rG' reverse coupling for R_3AMPtex ⇌ ∆rG' forward coupling for R_3AMPtex  (cytosol)

1731. forward use variable for 3AMPtex (V_FU_3AMPtex)
   1000 flux forward coupling for R_3AMPtex → 1000 ∆rG' forward coupling for R_3AMPtex + simultaneous use for R_3AMPtex  (cytosol)

1732. reverse use variable for 3CMPtex (V_RU_3CMPtex)
   1000 flux reverse coupling for R_3CMPtex → 1000 ∆rG' reverse coupling for R_3CMPtex + simultaneous use for R_3CMPtex  (cytosol)

1733. transformed Gibbs energy of reaction for 3CMPtex (V_DRG_3CMPtex)
   ∆rG' for R_3CMPtex + ∆rG' reverse coupling for R_3CMPtex ⇌ ∆rG' forward coupling for R_3CMPtex  (cytosol)

1734. forward use variable for 3CMPtex (V_FU_3CMPtex)
   1000 flux forward coupling for R_3CMPtex → 1000 ∆rG' forward coupling for R_3CMPtex + simultaneous use for R_3CMPtex  (cytosol)

1735. forward use variable for LADGMDH (V_FU_LADGMDH)
   1000 flux forward coupling for R_LADGMDH → 1000 ∆rG' forward coupling for R_LADGMDH  (cytosol)

1736. transformed Gibbs energy of reaction for LADGMDH (V_DRG_LADGMDH)
   ∆rG' for R_LADGMDH ⇌ ∆rG' forward coupling for R_LADGMDH  (cytosol)

1737. forward use variable for ALKP (V_FU_ALKP)
   1000 flux forward coupling for R_ALKP → 1000 ∆rG' forward coupling for R_ALKP  (cytosol)

1738. transformed Gibbs energy of reaction for ALKP (V_DRG_ALKP)
   ∆rG' for R_ALKP ⇌ ∆rG' forward coupling for R_ALKP  (cytosol)

1739. reverse use variable for GDPtex (V_RU_GDPtex)
   1000 flux reverse coupling for R_GDPtex → 1000 ∆rG' reverse coupling for R_GDPtex + simultaneous use for R_GDPtex  (cytosol)

1740. transformed Gibbs energy of reaction for GDPtex (V_DRG_GDPtex)
   ∆rG' for R_GDPtex + ∆rG' reverse coupling for R_GDPtex ⇌ ∆rG' forward coupling for R_GDPtex  (cytosol)

1741. forward use variable for GDPtex (V_FU_GDPtex)
   1000 flux forward coupling for R_GDPtex → 1000 ∆rG' forward coupling for R_GDPtex + simultaneous use for R_GDPtex  (cytosol)

1742. reverse use variable for ALAGLUE (V_RU_ALAGLUE)
   1000 flux reverse coupling for R_ALAGLUE → 1000 ∆rG' reverse coupling for R_ALAGLUE + simultaneous use for R_ALAGLUE  (cytosol)

1743. transformed Gibbs energy of reaction for ALAGLUE (V_DRG_ALAGLUE)
   ∆rG' for R_ALAGLUE + ∆rG' reverse coupling for R_ALAGLUE ⇌ ∆rG' forward coupling for R_ALAGLUE  (cytosol)

1744. forward use variable for ALAGLUE (V_FU_ALAGLUE)
   1000 flux forward coupling for R_ALAGLUE → 1000 ∆rG' forward coupling for R_ALAGLUE + simultaneous use for R_ALAGLUE  (cytosol)

1745. reverse use variable for TMAtex (V_RU_TMAtex)
   1000 flux reverse coupling for R_TMAtex → 1000 ∆rG' reverse coupling for R_TMAtex + simultaneous use for R_TMAtex  (cytosol)

1746. transformed Gibbs energy of reaction for TMAtex (V_DRG_TMAtex)
   ∆rG' for R_TMAtex + ∆rG' reverse coupling for R_TMAtex ⇌ ∆rG' forward coupling for R_TMAtex  (cytosol)

1747. forward use variable for TMAtex (V_FU_TMAtex)
   1000 flux forward coupling for R_TMAtex → 1000 ∆rG' forward coupling for R_TMAtex + simultaneous use for R_TMAtex  (cytosol)

1748. reverse use variable for TREtex (V_RU_TREtex)
   1000 flux reverse coupling for R_TREtex → 1000 ∆rG' reverse coupling for R_TREtex + simultaneous use for R_TREtex  (cytosol)

1749. transformed Gibbs energy of reaction for TREtex (V_DRG_TREtex)
   ∆rG' for R_TREtex + ∆rG' reverse coupling for R_TREtex ⇌ ∆rG' forward coupling for R_TREtex  (cytosol)

1750. forward use variable for TREtex (V_FU_TREtex)
   1000 flux forward coupling for R_TREtex → 1000 ∆rG' forward coupling for R_TREtex + simultaneous use for R_TREtex  (cytosol)

1751. forward use variable for L_LACD3 (V_FU_L_LACD3)
   1000 flux forward coupling for R_L_LACD3 → 1000 ∆rG' forward coupling for R_L_LACD3  (cytosol)

1752. transformed Gibbs energy of reaction for L_LACD3 (V_DRG_L_LACD3)
   ∆rG' for R_L_LACD3 ⇌ ∆rG' forward coupling for R_L_LACD3  (cytosol)

1753. forward use variable for FE3HOXUtpp (V_FU_FE3HOXUtpp)
   1000 flux forward coupling for R_FE3HOXUtpp → 1000 ∆rG' forward coupling for R_FE3HOXUtpp  (cytosol)

1754. transformed Gibbs energy of reaction for FE3HOXUtpp (V_DRG_FE3HOXUtpp)
   ∆rG' for R_FE3HOXUtpp ⇌ ∆rG' forward coupling for R_FE3HOXUtpp  (cytosol)

1755. forward use variable for FEOXAMUtpp (V_FU_FEOXAMUtpp)
   1000 flux forward coupling for R_FEOXAMUtpp → 1000 ∆rG' forward coupling for R_FEOXAMUtpp  (cytosol)

1756. forward use variable for L_LACD2 (V_FU_L_LACD2)
   1000 flux forward coupling for R_L_LACD2 → 1000 ∆rG' forward coupling for R_L_LACD2  (cytosol)

1757. transformed Gibbs energy of reaction for L_LACD2 (V_DRG_L_LACD2)
   ∆rG' for R_L_LACD2 ⇌ ∆rG' forward coupling for R_L_LACD2  (cytosol)

1758. reverse use variable for ACACT6r (V_RU_ACACT6r)
   1000 flux reverse coupling for R_ACACT6r → 1000 ∆rG' reverse coupling for R_ACACT6r + simultaneous use for R_ACACT6r  (cytosol)

1759. transformed Gibbs energy of reaction for ACACT6r (V_DRG_ACACT6r)
   ∆rG' for R_ACACT6r + ∆rG' reverse coupling for R_ACACT6r ⇌ ∆rG' forward coupling for R_ACACT6r  (cytosol)

1760. forward use variable for ACACT6r (V_FU_ACACT6r)
   1000 flux forward coupling for R_ACACT6r → 1000 ∆rG' forward coupling for R_ACACT6r + simultaneous use for R_ACACT6r  (cytosol)

1761. reverse use variable for TRPtex (V_RU_TRPtex)
   1000 flux reverse coupling for R_TRPtex → 1000 ∆rG' reverse coupling for R_TRPtex + simultaneous use for R_TRPtex  (cytosol)

1762. transformed Gibbs energy of reaction for TRPtex (V_DRG_TRPtex)
   ∆rG' for R_TRPtex + ∆rG' reverse coupling for R_TRPtex ⇌ ∆rG' forward coupling for R_TRPtex  (cytosol)

1763. forward use variable for TRPtex (V_FU_TRPtex)
   1000 flux forward coupling for R_TRPtex → 1000 ∆rG' forward coupling for R_TRPtex + simultaneous use for R_TRPtex  (cytosol)

1764. forward use variable for PTRCt2pp (V_FU_PTRCt2pp)
   1000 flux forward coupling for R_PTRCt2pp → 1000 ∆rG' forward coupling for R_PTRCt2pp  (cytosol)

1765. transformed Gibbs energy of reaction for PTRCt2pp (V_DRG_PTRCt2pp)
   ∆rG' for R_PTRCt2pp ⇌ ∆rG' forward coupling for R_PTRCt2pp  (cytosol)

1766. forward use variable for GGGABAH (V_FU_GGGABAH)
   1000 flux forward coupling for R_GGGABAH → 1000 ∆rG' forward coupling for R_GGGABAH  (cytosol)

1767. transformed Gibbs energy of reaction for GGGABAH (V_DRG_GGGABAH)
   ∆rG' for R_GGGABAH ⇌ ∆rG' forward coupling for R_GGGABAH  (cytosol)

1768. reverse use variable for PNTOtex (V_RU_PNTOtex)
   1000 flux reverse coupling for R_PNTOtex → 1000 ∆rG' reverse coupling for R_PNTOtex + simultaneous use for R_PNTOtex  (cytosol)

1769. transformed Gibbs energy of reaction for PNTOtex (V_DRG_PNTOtex)
   ∆rG' for R_PNTOtex + ∆rG' reverse coupling for R_PNTOtex ⇌ ∆rG' forward coupling for R_PNTOtex  (cytosol)

1770. forward use variable for PNTOtex (V_FU_PNTOtex)
   1000 flux forward coupling for R_PNTOtex → 1000 ∆rG' forward coupling for R_PNTOtex + simultaneous use for R_PNTOtex  (cytosol)

1771. forward use variable for FRULYSK (V_FU_FRULYSK)
   1000 flux forward coupling for R_FRULYSK → 1000 ∆rG' forward coupling for R_FRULYSK  (cytosol)

1772. transformed Gibbs energy of reaction for FRULYSK (V_DRG_FRULYSK)
   ∆rG' for R_FRULYSK ⇌ ∆rG' forward coupling for R_FRULYSK  (cytosol)

1773. forward use variable for FDMO6 (V_FU_FDMO6)
   1000 flux forward coupling for R_FDMO6 → 1000 ∆rG' forward coupling for R_FDMO6  (cytosol)

1774. transformed Gibbs energy of reaction for FDMO6 (V_DRG_FDMO6)
   ∆rG' for R_FDMO6 ⇌ ∆rG' forward coupling for R_FDMO6  (cytosol)

1775. reverse use variable for TSULtex (V_RU_TSULtex)
   1000 flux reverse coupling for R_TSULtex → 1000 ∆rG' reverse coupling for R_TSULtex + simultaneous use for R_TSULtex  (cytosol)

1776. transformed Gibbs energy of reaction for TSULtex (V_DRG_TSULtex)
   ∆rG' for R_TSULtex + ∆rG' reverse coupling for R_TSULtex ⇌ ∆rG' forward coupling for R_TSULtex  (cytosol)

1777. forward use variable for TSULtex (V_FU_TSULtex)
   1000 flux forward coupling for R_TSULtex → 1000 ∆rG' forward coupling for R_TSULtex + simultaneous use for R_TSULtex  (cytosol)

1778. reverse use variable for TYRtex (V_RU_TYRtex)
   1000 flux reverse coupling for R_TYRtex → 1000 ∆rG' reverse coupling for R_TYRtex + simultaneous use for R_TYRtex  (cytosol)

1779. transformed Gibbs energy of reaction for TYRtex (V_DRG_TYRtex)
   ∆rG' for R_TYRtex + ∆rG' reverse coupling for R_TYRtex ⇌ ∆rG' forward coupling for R_TYRtex  (cytosol)

1780. forward use variable for TYRtex (V_FU_TYRtex)
   1000 flux forward coupling for R_TYRtex → 1000 ∆rG' forward coupling for R_TYRtex + simultaneous use for R_TYRtex  (cytosol)

1781. reverse use variable for URAtex (V_RU_URAtex)
   1000 flux reverse coupling for R_URAtex → 1000 ∆rG' reverse coupling for R_URAtex + simultaneous use for R_URAtex  (cytosol)

1782. transformed Gibbs energy of reaction for URAtex (V_DRG_URAtex)
   ∆rG' for R_URAtex + ∆rG' reverse coupling for R_URAtex ⇌ ∆rG' forward coupling for R_URAtex  (cytosol)

1783. forward use variable for URAtex (V_FU_URAtex)
   1000 flux forward coupling for R_URAtex → 1000 ∆rG' forward coupling for R_URAtex + simultaneous use for R_URAtex  (cytosol)

1784. reverse use variable for UREAtex (V_RU_UREAtex)
   1000 flux reverse coupling for R_UREAtex → 1000 ∆rG' reverse coupling for R_UREAtex + simultaneous use for R_UREAtex  (cytosol)

1785. transformed Gibbs energy of reaction for UREAtex (V_DRG_UREAtex)
   ∆rG' for R_UREAtex + ∆rG' reverse coupling for R_UREAtex ⇌ ∆rG' forward coupling for R_UREAtex  (cytosol)

1786. forward use variable for UREAtex (V_FU_UREAtex)
   1000 flux forward coupling for R_UREAtex → 1000 ∆rG' forward coupling for R_UREAtex + simultaneous use for R_UREAtex  (cytosol)

1787. reverse use variable for URItex (V_RU_URItex)
   1000 flux reverse coupling for R_URItex → 1000 ∆rG' reverse coupling for R_URItex + simultaneous use for R_URItex  (cytosol)

1788. transformed Gibbs energy of reaction for URItex (V_DRG_URItex)
   ∆rG' for R_URItex + ∆rG' reverse coupling for R_URItex ⇌ ∆rG' forward coupling for R_URItex  (cytosol)

1789. forward use variable for URItex (V_FU_URItex)
   1000 flux forward coupling for R_URItex → 1000 ∆rG' forward coupling for R_URItex + simultaneous use for R_URItex  (cytosol)

1790. forward use variable for SULFACabcpp (V_FU_SULFACabcpp)
   1000 flux forward coupling for R_SULFACabcpp → 1000 ∆rG' forward coupling for R_SULFACabcpp  (cytosol)

1791. transformed Gibbs energy of reaction for SULFACabcpp (V_DRG_SULFACabcpp)
   ∆rG' for R_SULFACabcpp ⇌ ∆rG' forward coupling for R_SULFACabcpp  (cytosol)

1792. reverse use variable for ETHSO3tex (V_RU_ETHSO3tex)
   1000 flux reverse coupling for R_ETHSO3tex → 1000 ∆rG' reverse coupling for R_ETHSO3tex + simultaneous use for R_ETHSO3tex  (cytosol)

1793. transformed Gibbs energy of reaction for ETHSO3tex (V_DRG_ETHSO3tex)
   ∆rG' for R_ETHSO3tex + ∆rG' reverse coupling for R_ETHSO3tex ⇌ ∆rG' forward coupling for R_ETHSO3tex  (cytosol)

1794. forward use variable for ETHSO3tex (V_FU_ETHSO3tex)
   1000 flux forward coupling for R_ETHSO3tex → 1000 ∆rG' forward coupling for R_ETHSO3tex + simultaneous use for R_ETHSO3tex  (cytosol)

1795. reverse use variable for BUTSO3tex (V_RU_BUTSO3tex)
   1000 flux reverse coupling for R_BUTSO3tex → 1000 ∆rG' reverse coupling for R_BUTSO3tex + simultaneous use for R_BUTSO3tex  (cytosol)

1796. transformed Gibbs energy of reaction for BUTSO3tex (V_DRG_BUTSO3tex)
   ∆rG' for R_BUTSO3tex + ∆rG' reverse coupling for R_BUTSO3tex ⇌ ∆rG' forward coupling for R_BUTSO3tex  (cytosol)

1797. forward use variable for BUTSO3tex (V_FU_BUTSO3tex)
   1000 flux forward coupling for R_BUTSO3tex → 1000 ∆rG' forward coupling for R_BUTSO3tex + simultaneous use for R_BUTSO3tex  (cytosol)

1798. reverse use variable for LIPOtex (V_RU_LIPOtex)
   1000 flux reverse coupling for R_LIPOtex → 1000 ∆rG' reverse coupling for R_LIPOtex + simultaneous use for R_LIPOtex  (cytosol)

1799. transformed Gibbs energy of reaction for LIPOtex (V_DRG_LIPOtex)
   ∆rG' for R_LIPOtex + ∆rG' reverse coupling for R_LIPOtex ⇌ ∆rG' forward coupling for R_LIPOtex  (cytosol)

1800. forward use variable for LIPOtex (V_FU_LIPOtex)
   1000 flux forward coupling for R_LIPOtex → 1000 ∆rG' forward coupling for R_LIPOtex + simultaneous use for R_LIPOtex  (cytosol)

1801. reverse use variable for VALtex (V_RU_VALtex)
   1000 flux reverse coupling for R_VALtex → 1000 ∆rG' reverse coupling for R_VALtex + simultaneous use for R_VALtex  (cytosol)

1802. transformed Gibbs energy of reaction for VALtex (V_DRG_VALtex)
   ∆rG' for R_VALtex + ∆rG' reverse coupling for R_VALtex ⇌ ∆rG' forward coupling for R_VALtex  (cytosol)

1803. forward use variable for VALtex (V_FU_VALtex)
   1000 flux forward coupling for R_VALtex → 1000 ∆rG' forward coupling for R_VALtex + simultaneous use for R_VALtex  (cytosol)

1804. reverse use variable for XANtex (V_RU_XANtex)
   1000 flux reverse coupling for R_XANtex → 1000 ∆rG' reverse coupling for R_XANtex + simultaneous use for R_XANtex  (cytosol)

1805. transformed Gibbs energy of reaction for XANtex (V_DRG_XANtex)
   ∆rG' for R_XANtex + ∆rG' reverse coupling for R_XANtex ⇌ ∆rG' forward coupling for R_XANtex  (cytosol)

1806. forward use variable for XANtex (V_FU_XANtex)
   1000 flux forward coupling for R_XANtex → 1000 ∆rG' forward coupling for R_XANtex + simultaneous use for R_XANtex  (cytosol)

1807. reverse use variable for XYLtex (V_RU_XYLtex)
   1000 flux reverse coupling for R_XYLtex → 1000 ∆rG' reverse coupling for R_XYLtex + simultaneous use for R_XYLtex  (cytosol)

1808. transformed Gibbs energy of reaction for XYLtex (V_DRG_XYLtex)
   ∆rG' for R_XYLtex + ∆rG' reverse coupling for R_XYLtex ⇌ ∆rG' forward coupling for R_XYLtex  (cytosol)

1809. forward use variable for XYLtex (V_FU_XYLtex)
   1000 flux forward coupling for R_XYLtex → 1000 ∆rG' forward coupling for R_XYLtex + simultaneous use for R_XYLtex  (cytosol)

1810. reverse use variable for PPPNtex (V_RU_PPPNtex)
   1000 flux reverse coupling for R_PPPNtex → 1000 ∆rG' reverse coupling for R_PPPNtex + simultaneous use for R_PPPNtex  (cytosol)

1811. transformed Gibbs energy of reaction for PPPNtex (V_DRG_PPPNtex)
   ∆rG' for R_PPPNtex + ∆rG' reverse coupling for R_PPPNtex ⇌ ∆rG' forward coupling for R_PPPNtex  (cytosol)

1812. forward use variable for PPPNtex (V_FU_PPPNtex)
   1000 flux forward coupling for R_PPPNtex → 1000 ∆rG' forward coupling for R_PPPNtex + simultaneous use for R_PPPNtex  (cytosol)

1813. reverse use variable for ABUTtex (V_RU_ABUTtex)
   1000 flux reverse coupling for R_ABUTtex → 1000 ∆rG' reverse coupling for R_ABUTtex + simultaneous use for R_ABUTtex  (cytosol)

1814. transformed Gibbs energy of reaction for ABUTtex (V_DRG_ABUTtex)
   ∆rG' for R_ABUTtex + ∆rG' reverse coupling for R_ABUTtex ⇌ ∆rG' forward coupling for R_ABUTtex  (cytosol)

1815. forward use variable for ABUTtex (V_FU_ABUTtex)
   1000 flux forward coupling for R_ABUTtex → 1000 ∆rG' forward coupling for R_ABUTtex + simultaneous use for R_ABUTtex  (cytosol)

1816. forward use variable for FORtppi (V_FU_FORtppi)
   1000 flux forward coupling for R_FORtppi → 1000 ∆rG' forward coupling for R_FORtppi  (cytosol)

1817. transformed Gibbs energy of reaction for FORtppi (V_DRG_FORtppi)
   ∆rG' for R_FORtppi ⇌ ∆rG' forward coupling for R_FORtppi  (cytosol)

1818. reverse use variable for GALBDtex (V_RU_GALBDtex)
   1000 flux reverse coupling for R_GALBDtex → 1000 ∆rG' reverse coupling for R_GALBDtex + simultaneous use for R_GALBDtex  (cytosol)

1819. transformed Gibbs energy of reaction for GALBDtex (V_DRG_GALBDtex)
   ∆rG' for R_GALBDtex + ∆rG' reverse coupling for R_GALBDtex ⇌ ∆rG' forward coupling for R_GALBDtex  (cytosol)

1820. forward use variable for GALBDtex (V_FU_GALBDtex)
   1000 flux forward coupling for R_GALBDtex → 1000 ∆rG' forward coupling for R_GALBDtex + simultaneous use for R_GALBDtex  (cytosol)

1821. forward use variable for LIPAHT2ex (V_FU_LIPAHT2ex)
   1000 flux forward coupling for R_LIPAHT2ex → 1000 ∆rG' forward coupling for R_LIPAHT2ex  (cytosol)

1822. transformed Gibbs energy of reaction for LIPAHT2ex (V_DRG_LIPAHT2ex)
   ∆rG' for R_LIPAHT2ex ⇌ ∆rG' forward coupling for R_LIPAHT2ex  (cytosol)

1823. forward use variable for DATPHs (V_FU_DATPHs)
   1000 flux forward coupling for R_DATPHs → 1000 ∆rG' forward coupling for R_DATPHs  (cytosol)